# Selenocompound metabolism - Porphyromonas gingivalis W83
KEGG pathway pgi00450
Organism: Porphyromonas gingivalis W83 (Prokaryotes > Bacteria > Bacteroidota > Porphyromonas)
Derived from the reference map by orthology, which does not show that the pathway is active here.
Class: Metabolism > Metabolism of other amino acids

[Reactions]
  L-Selenocysteine => L-Alanine + Hydrogen selenide. L-Selenocysteine + Reduced acceptor <=> Hydrogen selenide + L-Alanine + Acceptor (R03599, EC 4.4.1.16). Catalysed by cysteine desulfurase / selenocysteine lyase: PG_0735.
  Hydrogen selenide => Selenophosphoric acid. ATP + Hydrogen selenide + H2O <=> AMP + Selenophosphoric acid + Orthophosphate (R03595, EC 2.7.9.3). Catalysed by selenide, water dikinase: selD (PG_1753).
  L-Selenomethionine => Methaneselenol. L-Selenomethionine + H2O <=> Methaneselenol + Ammonia + 2-Oxobutanoate (R04770, EC 4.4.1.11). Catalysed by methionine-gamma-lyase: megL (PG_0343).
  L-Selenomethionine => Selenomethionyl-tRNA(Met). ATP + L-Selenomethionine + tRNA(Met) <=> AMP + Diphosphate + Selenomethionyl-tRNA(Met) (R04773, EC 6.1.1.10). Catalysed by methionyl-tRNA synthetase: metG (PG_0170).
  Selenite => Hydrogen selenide. Hydrogen selenide + 3 NADP+ + 3 H2O <=> Selenite + 3 NADPH + 5 H+ (R03596, EC 1.8.1.9). Catalysed by thioredoxin reductase (NADPH): trxB (PG_1134).
  Methylselenic acid => Methaneselenol. 2 NADPH + 2 H+ + Methylselenic acid <=> 2 NADP+ + 2 H2O + Methaneselenol (R09372, EC 1.8.1.9). Catalysed by thioredoxin reductase (NADPH): trxB.
